A KEGG organism pathway
Organism: Streptomyces sp. CA-256286 (Prokaryotes > Bacteria > Actinomycetota > Streptomyces)
The steps and any description are KEGG's general ones. This genome's genes are matched to them by orthology.
Only part of this genome's gene assignments is listed here.

## Reactions
* 4-Hydroxybenzoate + all-trans-Polyprenyl diphosphate => 4-Hydroxy-3-polyprenylbenzoate. all-trans-Polyprenyl diphosphate + 4-Hydroxybenzoate <=> 4-Hydroxy-3-polyprenylbenzoate + Diphosphate (R05000, EC 2.5.1.39). Catalysed by 4-hydroxybenzoate polyprenyltransferase: ubiA (JHY03_29000).
* Chorismate => 3-[(1-Carboxyvinyl)oxy]benzoate. Chorismate <=> 3-[(1-Carboxyvinyl)oxy]benzoate + H2O (R10666, EC 4.2.1.151). Catalysed by chorismate dehydratase: mqnA (JHY03_41580).
* Dehypoxanthine futalosine => Cyclic dehypoxanthine futalosine. Dehypoxanthine futalosine + S-Adenosyl-L-methionine <=> Cyclic dehypoxanthine futalosine + 5'-Deoxyadenosine + L-Methionine (R08588, EC 1.21.98.1). Catalysed by cyclic dehypoxanthinyl futalosine synthase: mqnC (JHY03_41600).

Name of this pathway: Ubiquinone and other terpenoid-quinone biosynthesis - Streptomyces sp. CA-256286
KEGG pathway stcz00130
Class: Metabolism > Metabolism of cofactors and vitamins

Ubiquinone (UQ), also called coenzyme Q, and plastoquinone (PQ) are electron carriers in oxidative phosphorylation and photosynthesis, respectively. The quinoid nucleus of ubiquinone is derived from the shikimate pathway; 4-hydroxybenzoate is directly formed from chorismate in bacteria, while it can be formed from either chorismate or tyrosine in yeast. The following biosynthesis of terpenoid moiety involves reactions of prenylation, decarboxylation, and three hydroxylations alternating with three methylations. The order of these reactions are somewhat different between bacteria and yeast. Phylloquinone (vitamin K1), menaquinone (vitamin K2), and tocopherol (vitamin E) are fat-soluble vitamins. Phylloquinone is a compound present in all photosynthetic plants serving as a cofactor for photosystem I-mediated electron transport. Menaquinone is an obligatory component of the electron-transfer pathway in bacteria.
